Path2Models BMID000000141910: Ascorbate and aldarate metabolism
Organism: Streptococcus mutans serotype c (strain NN2025)
7 reactions and 12 genes.
The model assigns no subsystems; reactions are grouped by the KEGG pathway of their KEGG reaction, so a group may be only a fragment of its pathway. Arrows are two-way because the pipeline did not curate directions.

1. L-ribulose-5-phosphate 4-epimerase, EC 5.1.3.4
   D-xylulose 5-phosphate(2-) <-> L-ribulose 5-phosphate(2-)  (intracellular)
   Genes: SmuNN2025_1690 or MetaCyc_GH9C_1750_MONOMER
   KEGG R05850

2. L-ribulose-5-phosphate 3-epimerase, EC 5.-.-.-, 5.1.3.1, 5.1.3.22
   L-xylulose 5-phosphate(2-) <-> L-ribulose 5-phosphate(2-)  (intracellular)
   Genes: SmuNN2025_1691 or MetaCyc_GH9C_1751_MONOMER
   KEGG R03244

3. R07671, EC 2.7.1.69
   ascorbate + Protein N(pi)-phospho-L-histidine <-> Protein histidine + L-ascorbate-6-phosphate  (intracellular)
   Genes: SmuNN2025_1460 or SmuNN2025_1461 or SmuNN2025_1693 or SmuNN2025_1694 or SmuNN2025_1695
   KEGG R07671

4. R07677, EC 3.1.1.-
   H2O + L-ascorbate-6-phosphate <-> H(+) + 3-dehydro-L-gulonate 6-phosphate  (intracellular)
   Genes: SmuNN2025_1677
   KEGG R07677

5. 3-dehydro-L-gulonate-6-phosphate carboxy-lyase, EC 4.1.1.85
   H(+) + 3-dehydro-L-gulonate 6-phosphate <-> L-xylulose 5-phosphate(2-) + CO(2)  (intracellular)
   Genes: SmuNN2025_1692 or MetaCyc_GH9C_1752_MONOMER
   KEGG R07125

6. ATP:3-dehydro-L-gulonate 6-phosphotransferase, EC 2.7.1.53
   H(+) + 3-dehydro-L-gulonate 6-phosphate + ADP <-> ATP + 3-dehydro-L-gulonate  (intracellular)
   KEGG R07127

7. 3-Dehydro-L-gulonate:NAD+ 2-oxidoreductase, EC 1.1.1.130
   H(+) + NADH(2-) + 2,3-diketogulonate <-> 3-dehydro-L-gulonate + NAD(+)  (intracellular)
   KEGG R02637

Genes: SmuNN2025_1692, MetaCyc_GH9C_1752_MONOMER, SmuNN2025_1690, MetaCyc_GH9C_1750_MONOMER, SmuNN2025_1691, MetaCyc_GH9C_1751_MONOMER, SmuNN2025_1460, SmuNN2025_1461, SmuNN2025_1693, SmuNN2025_1694, SmuNN2025_1695, SmuNN2025_1677